KBase model GCF_001460635.1: One carbon pool by folate
Organism: Helicobacter typhlonius
7 reactions and 4 genes.
The model file names no subsystems; reactions are grouped by the subsystem or pathway that their identifiers have in BiGG, VMH, KEGG or MetaCyc, so a group may be only a fragment of its pathway.

reaction | equation | compartment | EC | gene rule | PMID
rxn00910_c0: 5-methyltetrahydrofolate:NADP+ oxidoreductase | NADP + 5-Methyltetrahydrofolate <-> NADPH + H+ + 5-10-Methylenetetrahydrofolate | cytosol | 1.5.1.20 | BN2458_RS01370 | -
rxn00907_c0: 5,10-methylenetetrahydrofolate:NADP+ oxidoreductase | NADP + 5-10-Methylenetetrahydrofolate <-> NADPH + 5-10-Methenyltetrahydrofolate | cytosol | 1.5.1.5 | folD | -
rxn01211_c0: 5,10-Methenyltetrahydrofolate 5-hydrolase(decyclizing) | H2O + 5-10-Methenyltetrahydrofolate <-> H+ + 10-Formyltetrahydrofolate | cytosol | 3.5.4.9 | folD | -
rxn04954_c0: 5-methyltetrahydrofolate:NAD+ oxidoreductase | NAD + 5-Methyltetrahydrofolate <-> NADH + H+ + 5-10-Methylenetetrahydrofolate | cytosol | 1.5.1.20 | BN2458_RS01370 | -
rxn01653_c0: 5-Formyltetrahydrofolate cyclo-ligase (ADP-forming) | ATP + 5-Formyltetrahydrofolate -> ADP + Phosphate + 5-10-Methenyltetrahydrofolate | cytosol | 6.3.3.2 | BN2458_RS01935 | -
rxn00686_c0: 5,6,7,8-Tetrahydrofolate:NADP+ oxidoreductase | NADP + Tetrahydrofolate <-> NADPH + H+ + Dihydrofolate | cytosol | 1.5.1.3 | folP | -
rxn01602_c0: Dihydrofolate:NADP+ oxidoreductase | NADP + Dihydrofolate <-> NADPH + H+ + Folate | cytosol | 1.5.1.3 | folP | -

Genes: BN2458_RS01370, folD, BN2458_RS01935, folP